One subsystem of M_barkeri_iMG746 (ankueken/SCC), a genome-scale metabolic model of an organism or community that the file does not name: 46 reactions and 19 genes.

reaction | equation | compartment | EC | gene rule | PMID
adenylosuccinate lyase_k1 | N6-1-2-Dicarboxyethyl-AMP [cytosol] + Enzyme_GPR_248 → Enzyme_GPR_248_complex | several | - | Mbar_A0673 | -
adenylosuccinate lyase_k1 | Enzyme_GPR_248_complex → N6-1-2-Dicarboxyethyl-AMP [cytosol] + Enzyme_GPR_248 | several | - | Mbar_A0673 | -
adenylosuccinate lyase_k2 | Enzyme_GPR_248_complex → AMP [cytosol] + Fumarate [cytosol] + Enzyme_GPR_248 | several | - | Mbar_A0673 | -
argininosuccinate lyase_k2 | L-Arginine [cytosol] + Fumarate [cytosol] + Enzyme_GPR_188 → Enzyme_GPR_188_complex | several | 4.3.2.1 | Mbar_A0004 | -
argininosuccinate lyase_k1 | Enzyme_GPR_188_complex → N-omega-L-Arginino-succinate [cytosol] + Enzyme_GPR_188 | several | 4.3.2.1 | Mbar_A0004 | -
argininosuccinate lyase_k1 | N-omega-L-Arginino-succinate [cytosol] + Enzyme_GPR_188 → Enzyme_GPR_188_complex | several | 4.3.2.1 | Mbar_A0004 | -
argininosuccinate lyase_k2 | Enzyme_GPR_188_complex → L-Arginine [cytosol] + Fumarate [cytosol] + Enzyme_GPR_188 | several | 4.3.2.1 | Mbar_A0004 | -
adenylosuccinate synthase_k1 | L-Aspartate [cytosol] + GTP [cytosol] + IMP [cytosol] + Enzyme_GPR_219 → Enzyme_GPR_219_complex | several | 6.3.4.4 | Mbar_A0403 | -
adenylosuccinate synthase_k1 | Enzyme_GPR_219_complex → L-Aspartate [cytosol] + GTP [cytosol] + IMP [cytosol] + Enzyme_GPR_219 | several | 6.3.4.4 | Mbar_A0403 | -
argininosuccinate synthase_k1 | L-Aspartate [cytosol] + ATP [cytosol] + L-Citrulline [cytosol] + Enzyme_GPR_404 → Enzyme_GPR_404_complex | several | 6.3.4.5 | Mbar_A2373 | -
argininosuccinate synthase_k1 | Enzyme_GPR_404_complex → L-Aspartate [cytosol] + ATP [cytosol] + L-Citrulline [cytosol] + Enzyme_GPR_404 | several | 6.3.4.5 | Mbar_A2373 | -
asparagine synthase glutamine hydrolysing_k1 | L-Aspartate [cytosol] + ATP [cytosol] + L-Glutamine [cytosol] + H2O [cytosol] + Enzyme_GPR_398 → Enzyme_GPR_398_complex | several | 6.3.5.4 | Mbar_A2257 | -
asparagine synthase glutamine hydrolysing_k1 | Enzyme_GPR_398_complex → L-Aspartate [cytosol] + ATP [cytosol] + L-Glutamine [cytosol] + H2O [cytosol] + Enzyme_GPR_398 | several | 6.3.5.4 | Mbar_A2257 | -
aspartate 1 decarboxylase_k1 | L-Aspartate [cytosol] + H [cytosol] + Enzyme_GPR_419 → Enzyme_GPR_419_complex | several | 4.1.1.11, 4.1.1.15 | Mbar_A2744 | -
aspartate 1 decarboxylase_k1 | Enzyme_GPR_419_complex → L-Aspartate [cytosol] + H [cytosol] + Enzyme_GPR_419 | several | 4.1.1.11, 4.1.1.15 | Mbar_A2744 | -
aspartate carbamoyltransferase_k1 | L-Aspartate [cytosol] + Carbamoyl-phosphate [cytosol] + Enzyme_GPR_16 → Enzyme_GPR_16_complex | several | 2.1.3.2 | Mbar_A1167 and Mbar_A1168 | -
aspartate carbamoyltransferase_k1 | Enzyme_GPR_16_complex → L-Aspartate [cytosol] + Carbamoyl-phosphate [cytosol] + Enzyme_GPR_16 | several | 2.1.3.2 | Mbar_A1167 and Mbar_A1168 | -
aspartate kinase irreversible_k1 | L-Aspartate [cytosol] + ATP [cytosol] + Enzyme_GPR_268 → Enzyme_GPR_268_complex | several | - | Mbar_A0861 | -
aspartate kinase irreversible_k1 | Enzyme_GPR_268_complex → L-Aspartate [cytosol] + ATP [cytosol] + Enzyme_GPR_268 | several | - | Mbar_A0861 | -
aspartate transaminase_k1 | 2-Oxoglutarate [cytosol] + L-Aspartate [cytosol] + Enzyme_GPR_344 → Enzyme_GPR_344_complex | several | 2.6.1.1 | Mbar_A1546 or Mbar_A2080 or Mbar_A2083 or Mbar_A3113 | -
aspartate transaminase_k1 | Enzyme_GPR_344_complex → 2-Oxoglutarate [cytosol] + L-Aspartate [cytosol] + Enzyme_GPR_344 | several | 2.6.1.1 | Mbar_A1546 or Mbar_A2080 or Mbar_A2083 or Mbar_A3113 | -
aspartate transaminase_k2 | L-Glutamate [cytosol] + Oxaloacetate [cytosol] + Enzyme_GPR_344 → Enzyme_GPR_344_complex | several | 2.6.1.1 | Mbar_A1546 or Mbar_A2080 or Mbar_A2083 or Mbar_A3113 | -
aspartate transaminase_k2 | Enzyme_GPR_344_complex → L-Glutamate [cytosol] + Oxaloacetate [cytosol] + Enzyme_GPR_344 | several | 2.6.1.1 | Mbar_A1546 or Mbar_A2080 or Mbar_A2083 or Mbar_A3113 | -
L alanine transaminase_k2 | L-Glutamate [cytosol] + Pyruvate [cytosol] + Enzyme_GPR_385 → Enzyme_GPR_385_complex | several | 2.6.1.2 | Mbar_A2080 or Mbar_A1137 | -
L alanine transaminase_k1 | Enzyme_GPR_385_complex → 2-Oxoglutarate [cytosol] + L-Alanine [cytosol] + Enzyme_GPR_385 | several | 2.6.1.2 | Mbar_A2080 or Mbar_A1137 | -
L alanine transaminase_k1 | 2-Oxoglutarate [cytosol] + L-Alanine [cytosol] + Enzyme_GPR_385 → Enzyme_GPR_385_complex | several | 2.6.1.2 | Mbar_A2080 or Mbar_A1137 | -
L alanine transaminase_k2 | Enzyme_GPR_385_complex → L-Glutamate [cytosol] + Pyruvate [cytosol] + Enzyme_GPR_385 | several | 2.6.1.2 | Mbar_A2080 or Mbar_A1137 | -
pyruvate carboxylase_k1 | ATP [cytosol] + Bicarbonate [cytosol] + Pyruvate [cytosol] + Enzyme_GPR_346 → Enzyme_GPR_346_complex | several | 6.4.1.1 | Mbar_A1587 and Mbar_A1586 | -
pyruvate carboxylase_k1 | Enzyme_GPR_346_complex → ATP [cytosol] + Bicarbonate [cytosol] + Pyruvate [cytosol] + Enzyme_GPR_346 | several | 6.4.1.1 | Mbar_A1587 and Mbar_A1586 | -
pyruvate carboxylase_k2 | Enzyme_GPR_346_complex → ADP [cytosol] + H [cytosol] + Oxaloacetate [cytosol] + Phosphate [cytosol] + Enzyme_GPR_346 | several | 6.4.1.1 | Mbar_A1587 and Mbar_A1586 | -
aspartate kinase irreversible_k2 | Enzyme_GPR_268_complex → 4-Phospho-L-aspartate [cytosol] + ADP [cytosol] + Enzyme_GPR_268 | several | - | Mbar_A0861 | -
aspartate semialdehyde dehydrogenase irreversible_k1 | 4-Phospho-L-aspartate [cytosol] + H [cytosol] + Nicotinamide-adenine-dinucleotide-phosphate-reduced [cytosol] + Enzyme_GPR_255 → Enzyme_GPR_255_complex | several | - | Mbar_A0760 | -
aspartate semialdehyde dehydrogenase irreversible_k1 | Enzyme_GPR_255_complex → 4-Phospho-L-aspartate [cytosol] + H [cytosol] + Nicotinamide-adenine-dinucleotide-phosphate-reduced [cytosol] + Enzyme_GPR_255 | several | - | Mbar_A0760 | -
homoserine dehydrogenase NADPH_k2 | L-Aspartate-4-semialdehyde [cytosol] + H [cytosol] + Nicotinamide-adenine-dinucleotide-phosphate-reduced [cytosol] + Enzyme_GPR_370 → Enzyme_GPR_370_complex | several | 1.1.1.3 | Mbar_A1898 | -
homoserine dehydrogenase NADPH_k1 | Enzyme_GPR_370_complex → L-Homoserine [cytosol] + Nicotinamide-adenine-dinucleotide-phosphate [cytosol] + Enzyme_GPR_370 | several | 1.1.1.3 | Mbar_A1898 | -
homoserine dehydrogenase NADPH_k1 | L-Homoserine [cytosol] + Nicotinamide-adenine-dinucleotide-phosphate [cytosol] + Enzyme_GPR_370 → Enzyme_GPR_370_complex | several | 1.1.1.3 | Mbar_A1898 | -
homoserine dehydrogenase NADPH_k2 | Enzyme_GPR_370_complex → L-Aspartate-4-semialdehyde [cytosol] + H [cytosol] + Nicotinamide-adenine-dinucleotide-phosphate-reduced [cytosol] + Enzyme_GPR_370 | several | 1.1.1.3 | Mbar_A1898 | -
aspartate semialdehyde dehydrogenase irreversible_k2 | Enzyme_GPR_255_complex → L-Aspartate-4-semialdehyde [cytosol] + Nicotinamide-adenine-dinucleotide-phosphate [cytosol] + Phosphate [cytosol] + Enzyme_GPR_255 | several | - | Mbar_A0760 | -
aspartate carbamoyltransferase_k2 | Enzyme_GPR_16_complex → N-Carbamoyl-L-aspartate [cytosol] + H [cytosol] + Phosphate [cytosol] + Enzyme_GPR_16 | several | 2.1.3.2 | Mbar_A1167 and Mbar_A1168 | -
aspartate 1 decarboxylase_k2 | Enzyme_GPR_419_complex → beta-Alanine [cytosol] + CO2 [cytosol] + Enzyme_GPR_419 | several | 4.1.1.11, 4.1.1.15 | Mbar_A2744 | -
asparagine synthase glutamine hydrolysing_k2 | Enzyme_GPR_398_complex → AMP [cytosol] + L-Asparagine [cytosol] + L-Glutamate [cytosol] + H [cytosol] + Diphosphate [cytosol] + Enzyme_GPR_398 | several | 6.3.5.4 | Mbar_A2257 | -
L asparaginase_k1 | L-Asparagine [cytosol] + H2O [cytosol] + Enzyme_GPR_187 → Enzyme_GPR_187_complex | several | 3.5.1.1, 3.5.1.38, 3.5.5.4 | Mbar_A0003 | -
L asparaginase_k1 | Enzyme_GPR_187_complex → L-Asparagine [cytosol] + H2O [cytosol] + Enzyme_GPR_187 | several | 3.5.1.1, 3.5.1.38, 3.5.5.4 | Mbar_A0003 | -
L asparaginase_k2 | Enzyme_GPR_187_complex → L-Aspartate [cytosol] + Ammonium [cytosol] + Enzyme_GPR_187 | several | 3.5.1.1, 3.5.1.38, 3.5.5.4 | Mbar_A0003 | -
argininosuccinate synthase_k2 | Enzyme_GPR_404_complex → AMP [cytosol] + N-omega-L-Arginino-succinate [cytosol] + H [cytosol] + Diphosphate [cytosol] + Enzyme_GPR_404 | several | 6.3.4.5 | Mbar_A2373 | -
adenylosuccinate synthase_k2 | Enzyme_GPR_219_complex → N6-1-2-Dicarboxyethyl-AMP [cytosol] + GDP [cytosol] + 2 H [cytosol] + Phosphate [cytosol] + Enzyme_GPR_219 | several | 6.3.4.4 | Mbar_A0403 | -

Subsystem: Alanine and Aspartate Metabolism